One subsystem of Path2Models BMID000000142741, a genome-scale metabolic model of Neisseria meningitidis serogroup B (strain M04-240196): 35 reactions and 28 genes.
The model assigns no subsystems; reactions are grouped by the KEGG pathway of their KEGG reaction, so a group may be only a fragment of its pathway. Arrows are two-way because the pipeline did not curate directions.

reaction | equation | compartment | EC | gene rule | PMID
D-fructose-1,6-bisphosphate D-glyceraldehyde-3-phosphate-lyase (glycerone-phosphate-forming) | D-fructofuranose 1,6-bisphosphate(4-) <-> D-glyceraldehyde 3-phosphate + glycerone phosphate | intracellular | 4.1.2.13 | NMBM04240196_1807 | -
D-glyceraldehyde-3-phosphate:NAD+ oxidoreductase (phosphorylating) | H(+) + NADH(2-) + 3-phosphonato-D-glyceroyl phosphate(4-) <-> D-glyceraldehyde 3-phosphate + NAD(+) + phosphate | intracellular | 1.2.1.12, 1.2.1.13, 1.2.1.59 | NMBM04240196_0212 or NMBM04240196_2094 | -
D-glyceraldehyde-3-phosphate aldose-ketose-isomerase | glycerone phosphate <-> D-glyceraldehyde 3-phosphate | intracellular | 5.3.1.1 | NMBM04240196_1824 | -
D-glyceraldehyde-3-phosphate:NADP+ oxidoreductase (phosphorylating) | H(+) + 3-phosphonato-D-glyceroyl phosphate(4-) + NADPH <-> NADP(+) + D-glyceraldehyde 3-phosphate + phosphate | intracellular | 1.2.1.13, 1.2.1.59 | NMBM04240196_0212 or NMBM04240196_2094 | -
Ethanol:NADP+ oxidoreductase | H(+) + NADPH + acetaldehyde <-> ethanol + NADP(+) | intracellular | 1.1.1.1, 1.1.1.184, 1.1.1.191, 1.1.1.2, 1.1.1.21, 1.1.1.215, 1.1.1.263, 1.1.1.265, 1.1.1.283, 1.1.1.71, 1.1.1.72, 1.1.1.79, 1.1.1.91 | NMBM04240196_0898 or NMBM04240196_1619 | -
ethanol:NAD+ oxidoreductase | H(+) + NADH(2-) + acetaldehyde <-> ethanol + NAD(+) | intracellular | 1.1.1.1, 1.1.1.6, 1.1.1.71, 1.1.1.78 | NMBM04240196_0898 or NMBM04240196_1619 | -
ethanol:cytochrome c oxidoreductase | 2 H(+) + 2 ferrocytochrome c + acetaldehyde <-> 2 ferricytochrome c + ethanol | intracellular | 1.1.2.8 | NMBM04240196_0898 or NMBM04240196_1619 | -
ethanol:cytochrome c oxidoreductase | 2 H(+) + 2 a reduced cytochrome cL + acetaldehyde <-> ethanol + 2 Cytochrome cL | intracellular | 1.1.2.7 | NMBM04240196_0898 or NMBM04240196_1619 | -
enzyme N6-(dihydrolipoyl)lysine:NAD+ oxidoreductase | H(+) + NADH(2-) + Enzyme N6-(lipoyl)lysine <-> dihydrolipoylprotein + NAD(+) | intracellular | 1.8.1.4 | NMBM04240196_0863 or NMBM04240196_1205 or NMBM04240196_1214 or NMBM04240196_1206 or NMBM04240196_1207 or NMBM04240196_0864 or NMBM04240196_0865 | -
acetyl-CoA:enzyme N6-(dihydrolipoyl)lysine S-acetyltransferase | dihydrolipoylprotein + acetyl-CoA(4-) <-> CoA + [Dihydrolipoyllysine-residue acetyltransferase] S-acetyldihydrolipoyllysine | intracellular | 2.3.1.12 | NMBM04240196_0864 or NMBM04240196_0863 or NMBM04240196_0865 or NMBM04240196_1205 or NMBM04240196_1214 | -
R03270 | H(+) + [Dihydrolipoyllysine-residue acetyltransferase] S-acetyldihydrolipoyllysine + Thiamine diphosphate <-> 2-Hydroxyethyl-ThPP + Enzyme N6-(lipoyl)lysine | intracellular | 1.2.4.1 | NMBM04240196_0865 or NMBM04240196_0863 or NMBM04240196_0864 or NMBM04240196_1205 or NMBM04240196_1214 | -
pyruvate:thiamin diphosphate acetaldehydetransferase (decarboxylating) | H(+) + H(+) + pyruvate + Thiamine diphosphate <-> CO(2) + 2-Hydroxyethyl-ThPP | intracellular | 1.2.4.1, 2.2.1.6, 4.1.1.1 | NMBM04240196_0865 or NMBM04240196_0652 or NMBM04240196_0653 or NMBM04240196_0863 or NMBM04240196_0864 or NMBM04240196_1205 or NMBM04240196_1214 | -
pyruvate:ferredoxin 2-oxidoreductase (CoA-acetylating) | H(+) + CO(2) + reduced ferredoxin + acetyl-CoA(4-) <-> CoA + oxidized ferredoxin + pyruvate | intracellular | 1.2.7.-, 1.2.7.1 | NMBM04240196_0863 or NMBM04240196_0864 or NMBM04240196_0865 or NMBM04240196_1205 or NMBM04240196_1214 | -
ATP:pyruvate 2-O-phosphotransferase | pyruvate + ATP <-> H(+) + ADP + phosphoenolpyruvate | intracellular | 2.7.1.40 | NMBM04240196_0098 or NMBM04240196_0895 or NMBM04240196_1548 | -
2-phospho-D-glycerate hydro-lyase (phosphoenolpyruvate-forming) | H2O + phosphoenolpyruvate <-> 2-phospho-D-glycerate | intracellular | 4.2.1.11 | NMBM04240196_0916 | -
ATP:oxaloacetate carboxy-lyase (transphosphorylating;phosphoenolpyruvate-forming) | CO(2) + ADP + phosphoenolpyruvate <-> ATP + oxaloacetate | intracellular | 4.1.1.49 | NMBM04240196_2003 | -
GTP:oxaloacetate carboxy-lyase (adding GTP;phosphoenolpyruvate-forming) | H(+) + oxaloacetate + GTP <-> CO(2) + GDP(2-) + phosphoenolpyruvate | intracellular | 4.1.1.32 | NMBM04240196_2003 | -
ITP:oxaloacetate carboxy-lyase (adding ITP; phosphoenolpyruvate-forming) | H(+) + CO(2) + phosphoenolpyruvate + IDP <-> ITP(3-) + oxaloacetate | intracellular | 4.1.1.32, 4.1.1.49 | NMBM04240196_2003 | -
(S)-Lactate:NAD+ oxidoreductase | H(+) + NADH(2-) + pyruvate <-> (S)-lactate + NAD(+) | intracellular | 1.1.1.27 | NMBM04240196_0829 | -
D-Fructose-1,6-bisphosphate 1-phosphohydrolase | H2O + D-fructofuranose 1,6-bisphosphate(4-) <-> beta-D-fructofuranose 6-phosphate(2-) + phosphate | intracellular | 3.1.3.11 | NMBM04240196_1103 | -
alpha-D-Glucose 6-phosphate ketol-isomerase | beta-D-fructofuranose 6-phosphate(2-) <-> alpha-D-glucose 6-phosphate(2-) | intracellular | 5.3.1.9 | NMBM04240196_0342 or NMBM04240196_0818 | -
alpha-D-Glucose 1-phosphate 1,6-phosphomutase | alpha-D-glucose 6-phosphate(2-) <-> alpha-D-glucose 1-phosphate(2-) | intracellular | 5.4.2.10, 5.4.2.2, 5.4.2.5, 5.4.2.6, 5.4.2.8 | NMBM04240196_1374 | -
alpha-D-Glucose 6-phosphate ketol-isomerase | alpha-D-glucose 6-phosphate(2-) <-> beta-D-glucose 6-phosphate(2-) | intracellular | 5.1.3.15, 5.3.1.9 | NMBM04240196_0342 or NMBM04240196_0818 | -
D-glucose-6-phosphate aldose-ketose-isomerase | beta-D-fructofuranose 6-phosphate(2-) <-> beta-D-glucose 6-phosphate(2-) | intracellular | 5.3.1.9 | NMBM04240196_0342 or NMBM04240196_0818 | -
ATP:beta-D-glucose 6-phosphotransferase | H(+) + beta-D-glucose 6-phosphate(2-) + ADP <-> beta-D-glucose + ATP | intracellular | 2.7.1.1, 2.7.1.2 | NMBM04240196_0816 | -
D-glucose 1-epimerase | beta-D-glucose <-> alpha-D-glucose | intracellular | 5.1.3.3 | NMBM04240196_0397 | -
ATP:alpha-D-glucose 6-phosphotransferase | H(+) + alpha-D-glucose 6-phosphate(2-) + ADP <-> ATP + alpha-D-glucose | intracellular | 2.7.1.1, 2.7.1.2 | NMBM04240196_0816 | -
alpha-D-Glucose 6-phosphate phosphohydrolase | H2O + alpha-D-glucose 6-phosphate(2-) <-> phosphate + alpha-D-glucose | intracellular | 3.1.3.9 | NMBM04240196_0816 | -
Polyphosphate:D-glucose 6-phosphotransferase | an oligophosphate + alpha-D-glucose <-> an oligophosphate + alpha-D-glucose 6-phosphate(2-) | intracellular | 2.7.1.63 | NMBM04240196_0816 | -
Polyphosphate:D-glucose 6-phosphotransferase | beta-D-glucose + an oligophosphate <-> an oligophosphate + beta-D-glucose 6-phosphate(2-) | intracellular | 2.7.1.63 | NMBM04240196_0816 | -
ADP:D-glucose 6-phosphotransferase | H(+) + AMP + beta-D-glucose 6-phosphate(2-) <-> beta-D-glucose + ADP | intracellular | 2.7.1.147 | NMBM04240196_0816 | -
ADP:D-glucose 6-phosphotransferase | H(+) + AMP + alpha-D-glucose 6-phosphate(2-) <-> ADP + alpha-D-glucose | intracellular | 2.7.1.147 | NMBM04240196_0816 | -
ATP:D-fructose-6-phosphate 1-phosphotransferase | H(+) + D-fructofuranose 1,6-bisphosphate(4-) + ADP <-> ATP + beta-D-fructofuranose 6-phosphate(2-) | intracellular | 2.7.1.11 | NMBM04240196_1103 | -
ADP:D-fructose-6-phosphate 1-phosphotransferase | H(+) + AMP + D-fructofuranose 1,6-bisphosphate(4-) <-> ADP + beta-D-fructofuranose 6-phosphate(2-) | intracellular | 2.7.1.146 | NMBM04240196_1103 | -
ATP:3-phospho-D-glycerate 1-phosphotransferase | 3-phosphonato-D-glyceroyl phosphate(4-) + ADP <-> 3-phospho-D-glycerate + ATP | intracellular | 2.7.2.3 | NMBM04240196_0010 | -

Subsystem: Glycolysis / Gluconeogenesis